HepG2model (SysBioChalmers/EnzymeConstrained_humanModels): Biopterin metabolism
Organism: Homo sapiens
25 reactions and 7 genes.

1. HMR_4160, EC 3.5.4.16
   GTP + H2O -> 6-[(1S,2R)-1,2-dihydroxy-3-triphosphooxypropyl]-7,8-dihydropterin + formate  (cytosol)
   Genes: GCH1

2. HMR_4163, EC 4.2.3.12
   6-[(1S,2R)-1,2-dihydroxy-3-triphosphooxypropyl]-7,8-dihydropterin -> 6-pyruvoyltetrahydropterin + triphosphate  (cytosol)
   Genes: PTS

3. HMR_4165, EC 1.1.1.153
   6-pyruvoyltetrahydropterin + 2 H+ + 2 NADPH <-> 2 NADP+ + tetrahydrobiopterin  (cytosol)
   Genes: SPR

4. HMR_4523, EC 1.5.1.34
   dihydrobiopterin + H+ + NADPH <-> NADP+ + tetrahydrobiopterin  (cytosol)
   Genes: QDPR

5. HMR_4166, EC 1.1.1.153, 1.1.1.220
   6-pyruvoyltetrahydropterin + H+ + NADPH -> 6-lactoyl-5,6,7,8-tetrahydropterin + NADP+  (cytosol)
   Genes: SPR

6. HMR_4167, EC 1.1.1.153
   6-lactoyl-5,6,7,8-tetrahydropterin + H+ + NADPH -> NADP+ + tetrahydrobiopterin  (cytosol)
   Genes: SPR

7. 2-Amino-4-Hydroxy-6- (Erythro-1, 2, 3-Trihydroxypropyl) Dihydropteridine Triphosphate Phosphohydrolase (Alkaline Optimum), EC 3.1.3.1
   6-[(1S,2R)-1,2-dihydroxy-3-triphosphooxypropyl]-7,8-dihydropterin + 3 H2O -> dihydroneopterin + 3 Pi  (cytosol)
   Genes: ALPL

8. HMR_4817, EC 3.5.4.16
   2,5-diamino-6-(5-triphosphoryl-3,4-trihydroxy-2-oxopentyl)-amino-4-oxopyrimidine <-> 6-[(1S,2R)-1,2-dihydroxy-3-triphosphooxypropyl]-7,8-dihydropterin + H2O  (cytosol)
   Genes: GCH1

9. HMR_4833, EC 3.5.4.16
   2,5-diaminopyrimidine nucleoside triphosphate + formate <-> formamidopyrimidine nucleoside triphosphate + H2O  (cytosol)
   Genes: GCH1

10. HMR_4162, EC 3.5.4.16
   GTP + H2O -> 6-[(1S,2R)-1,2-dihydroxy-3-triphosphooxypropyl]-7,8-dihydropterin + formate  (nucleus)
   Genes: GCH1

11. HMR_4818, EC 3.5.4.16
   2,5-diamino-6-(5-triphosphoryl-3,4-trihydroxy-2-oxopentyl)-amino-4-oxopyrimidine <-> 6-[(1S,2R)-1,2-dihydroxy-3-triphosphooxypropyl]-7,8-dihydropterin + H2O  (nucleus)
   Genes: GCH1

12. HMR_8738, EC 4.2.3.12
   6-[(1S,2R)-1,2-dihydroxy-3-triphosphooxypropyl]-7,8-dihydropterin -> 6-pyruvoyltetrahydropterin + triphosphate  (nucleus)
   Genes: PTS

13. HMR_8739, EC 1.1.1.153
   6-pyruvoyltetrahydropterin + 2 H+ + 2 NADPH -> 2 NADP+ + tetrahydrobiopterin  (nucleus)
   Genes: SPR

14. HMR_4834, EC 3.5.4.16
   2,5-diaminopyrimidine nucleoside triphosphate + formate <-> formamidopyrimidine nucleoside triphosphate + H2O  (nucleus)
   Genes: GCH1

15. HMR_4169, EC 3.5.4.16
   GTP + H2O -> formamidopyrimidine nucleoside triphosphate  (cytosol)
   Genes: GCH1

16. HMR_4170, EC 3.5.4.16
   GTP + H2O -> formamidopyrimidine nucleoside triphosphate  (nucleus)
   Genes: GCH1

17. HMR_4539, EC 4.2.1.96
   4alpha-hydroxytetrahydrobiopterin <-> H2O + O2-4a-cyclic-tetrahydrobiopterin  (cytosol)
   Genes: PCBD2 or PCBD1

18. HMR_4541, EC 4.2.1.96
   O2-4a-cyclic-tetrahydrobiopterin <-> quinonoid dihydrobiopterin  (cytosol)
   Genes: PCBD2 or PCBD1

19. HMR_4543, EC 4.2.1.96
   4alpha-hydroxytetrahydrobiopterin <-> H2O + quinonoid dihydrobiopterin  (cytosol)
   Genes: PCBD2 or PCBD1

20. HMR_4540, EC 4.2.1.96
   4alpha-hydroxytetrahydrobiopterin <-> H2O + O2-4a-cyclic-tetrahydrobiopterin  (nucleus)
   Genes: PCBD2 or PCBD1

21. HMR_4542, EC 4.2.1.96
   O2-4a-cyclic-tetrahydrobiopterin <-> quinonoid dihydrobiopterin  (nucleus)
   Genes: PCBD2 or PCBD1

22. HMR_4544, EC 4.2.1.96
   4alpha-hydroxytetrahydrobiopterin <-> H2O + quinonoid dihydrobiopterin  (nucleus)
   Genes: PCBD2 or PCBD1

23. HMR_4835, EC 3.5.4.16
   2,5-diamino-6-(5-triphosphoryl-3,4-trihydroxy-2-oxopentyl)-amino-4-oxopyrimidine <-> 2,5-diaminopyrimidine nucleoside triphosphate  (cytosol)
   Genes: GCH1

24. HMR_4836, EC 3.5.4.16
   2,5-diamino-6-(5-triphosphoryl-3,4-trihydroxy-2-oxopentyl)-amino-4-oxopyrimidine <-> 2,5-diaminopyrimidine nucleoside triphosphate  (nucleus)
   Genes: GCH1

25. HMR_8538, EC 4.2.1.96
   4alpha-hydroxytetrahydrobiopterin -> dihydrobiopterin + H2O  (cytosol)
   Genes: PCBD2 or PCBD1